# 2-Oxocarboxylic acid metabolism - Streptomyces durmitorensis
KEGG pathway sdur01210
Organism: Streptomyces durmitorensis (Prokaryotes > Bacteria > Actinomycetota > Streptomyces)
The steps and any description are KEGG's general ones. This genome's genes are matched to them by orthology.
Class: Pathway map

2-Oxocarboxylic acids, also called 2-oxo acids and alpha-keto acids, are the most elementary set of metabolites that includes pyruvate (2-oxopropanoate), 2-oxobutanoate, oxaloacetate (2-oxosuccinate) and 2-oxoglutarate. This diagram illustrates the architecture of chain extension and modification reaction modules for 2-oxocarboxylic acids. The chain extension module RM001 is a tricarboxylic pathway where acetyl-CoA derived carbon is used to extend the chain length by one. The chain modification modules RM002 (including RM032) and RM033, together with a reductive amination step (RC00006 or RC00036), generate basic and branched-chain amino acids, respectively. The modification module RM030 is used in the biosynthesis of glucosinolates, a class of plant secondary metabolites, for conversion to oxime followed by addition of thio-glucose moiety. Furthermore, the chain extension from 2-oxoadipate to 2-oxosuberate is followed by coenzyme B biosynthesis in methonogenic archaea.

## Valine/isoleucine biosynthesis, pyruvate => valine / 2-oxobutanoate => isoleucine (module M00019, complete in this genome)
1. Pyruvate => (S)-2-Acetolactate. (S)-2-Acetolactate + CO2 <=> 2 Pyruvate (R00226, EC 2.2.1.6). Catalysed by acetolactate synthase I/II/III large subunit: M4V62_13940, M4V62_27050, M4V62_33590, M4V62_40190; acetolactate synthase I/III small subunit: ilvN (M4V62_13935).
2. (S)-2-Acetolactate <=> 3-Hydroxy-3-methyl-2-oxobutanoic acid (R05071, EC 1.1.1.86). Catalysed by ketol-acid reductoisomerase: ilvC (M4V62_13930).
3. 3-Hydroxy-3-methyl-2-oxobutanoic acid => (R)-2,3-Dihydroxy-3-methylbutanoate. (R)-2,3-Dihydroxy-3-methylbutanoate + NADP+ <=> 3-Hydroxy-3-methyl-2-oxobutanoic acid + NADPH + H+ (R04440, EC 1.1.1.86). Catalysed by ketol-acid reductoisomerase: ilvC.
Alternative to steps 2-3: (S)-2-Acetolactate => (R)-2,3-Dihydroxy-3-methylbutanoate. (R)-2,3-Dihydroxy-3-methylbutanoate + NADP+ <=> (S)-2-Acetolactate + NADPH + H+ (R04439, EC 1.1.1.86). Catalysed by ketol-acid reductoisomerase: ilvC.
4. (R)-2,3-Dihydroxy-3-methylbutanoate => 3-Methyl-2-oxobutanoic acid. (R)-2,3-Dihydroxy-3-methylbutanoate <=> 3-Methyl-2-oxobutanoic acid + H2O (R04441, EC 4.2.1.9). Catalysed by dihydroxy-acid dehydratase: ilvD (M4V62_19705).
5. 3-Methyl-2-oxobutanoic acid <=> L-Valine. L-Valine + 2-Oxoglutarate <=> 3-Methyl-2-oxobutanoic acid + L-Glutamate (R01214, EC 2.6.1.42). Catalysed by branched-chain amino acid aminotransferase: M4V62_13820, M4V62_34360.
6. New starting compound: 2-Oxobutanoate => (S)-2-Aceto-2-hydroxybutanoate. Pyruvate + 2-Oxobutanoate <=> (S)-2-Aceto-2-hydroxybutanoate + CO2 (R08648, EC 2.2.1.6). Catalysed by acetolactate synthase I/II/III large subunit: M4V62_13940, M4V62_27050, M4V62_33590, M4V62_40190; acetolactate synthase I/III small subunit: ilvN.
7. (S)-2-Aceto-2-hydroxybutanoate <=> (R)-3-Hydroxy-3-methyl-2-oxopentanoate (R05069, EC 1.1.1.86). Catalysed by ketol-acid reductoisomerase: ilvC.
8. (R)-3-Hydroxy-3-methyl-2-oxopentanoate => (R)-2,3-Dihydroxy-3-methylpentanoate. (R)-2,3-Dihydroxy-3-methylpentanoate + NADP+ <=> (R)-3-Hydroxy-3-methyl-2-oxopentanoate + NADPH + H+ (R05068, EC 1.1.1.86). Catalysed by ketol-acid reductoisomerase: ilvC.
9. (R)-2,3-Dihydroxy-3-methylpentanoate => (S)-3-Methyl-2-oxopentanoic acid. (R)-2,3-Dihydroxy-3-methylpentanoate <=> (S)-3-Methyl-2-oxopentanoic acid + H2O (R05070, EC 4.2.1.9). Catalysed by dihydroxy-acid dehydratase: ilvD.
10. (S)-3-Methyl-2-oxopentanoic acid <=> L-Isoleucine. L-Isoleucine + 2-Oxoglutarate <=> (S)-3-Methyl-2-oxopentanoic acid + L-Glutamate (R02199, EC 2.6.1.42). Catalysed by branched-chain amino acid aminotransferase: M4V62_13820, M4V62_34360.

## Citrate cycle, first carbon oxidation, oxaloacetate => 2-oxoglutarate (module M00010, complete in this genome)
1. Oxaloacetate + Acetyl-CoA => Citrate. Citrate + CoA <=> Acetyl-CoA + H2O + Oxaloacetate (R00351, EC 2.3.3.1). Catalysed by citrate synthase: M4V62_12250, M4V62_12255, M4V62_23930, M4V62_27140.
2. Citrate => Isocitrate. Citrate <=> cis-Aconitate + H2O (R01325, EC 4.2.1.3). Catalysed by aconitate hydratase: acnA (M4V62_11590). Then: Isocitrate <=> cis-Aconitate + H2O (R01900, EC 4.2.1.3). Catalysed by aconitate hydratase: acnA. Alternatively: Citrate <=> Isocitrate (R01324, EC 4.2.1.3). Catalysed by aconitate hydratase: acnA.
3. Isocitrate => 2-Oxoglutarate. Isocitrate + NADP+ <=> Oxalosuccinate + NADPH + H+ (R01899, EC 1.1.1.42). Catalysed by isocitrate dehydrogenase: M4V62_37895. Then: Oxalosuccinate <=> 2-Oxoglutarate + CO2 (R00268, EC 1.1.1.42). Catalysed by isocitrate dehydrogenase: M4V62_37895. Alternatively: Isocitrate + NADP+ <=> 2-Oxoglutarate + CO2 + NADPH + H+ (R00267, EC 1.1.1.42). Catalysed by isocitrate dehydrogenase: M4V62_37895.

## Ornithine biosynthesis, glutamate => ornithine (module M00028, complete in this genome)
1. L-Glutamate => N-Acetyl-L-glutamate. Acetyl-CoA + L-Glutamate <=> CoA + N-Acetyl-L-glutamate (R00259, EC 2.3.1.1). Catalysed by amino-acid N-acetyltransferase: M4V62_19855; glutamate N-acetyltransferase / amino-acid N-acetyltransferase: argJ (M4V62_34150); N-acetylglutamate synthase: M4V62_15995.
2. N-Acetyl-L-glutamate => N-Acetyl-L-glutamate 5-phosphate. ATP + N-Acetyl-L-glutamate <=> ADP + N-Acetyl-L-glutamate 5-phosphate (R02649, EC 2.7.2.8). Catalysed by acetylglutamate kinase: argB (M4V62_34155).
3. N-Acetyl-L-glutamate 5-phosphate => N-Acetyl-L-glutamate 5-semialdehyde. N-Acetyl-L-glutamate 5-semialdehyde + Orthophosphate + NADP+ <=> N-Acetyl-L-glutamate 5-phosphate + NADPH + H+ (R03443, EC 1.2.1.38). Catalysed by N-acetyl-gamma-glutamyl-phosphate reductase: argC (M4V62_34145).
4. N-Acetyl-L-glutamate 5-semialdehyde => N-Acetylornithine. N-Acetylornithine + 2-Oxoglutarate <=> N-Acetyl-L-glutamate 5-semialdehyde + L-Glutamate (R02283, EC 2.6.1.11). Catalysed by acetylornithine/N-succinyldiaminopimelate aminotransferase: M4V62_34160.
5. N-Acetylornithine => L-Ornithine. N-Acetylornithine + L-Glutamate <=> L-Ornithine + N-Acetyl-L-glutamate (R02282, EC 2.3.1.35). Catalysed by glutamate N-acetyltransferase / amino-acid N-acetyltransferase: argJ.

## Leucine biosynthesis, 2-oxoisovalerate => 2-oxoisocaproate (module M00432, complete in this genome)
1. 3-Methyl-2-oxobutanoic acid + Acetyl-CoA => alpha-Isopropylmalate. alpha-Isopropylmalate + CoA <=> Acetyl-CoA + 3-Methyl-2-oxobutanoic acid + H2O (R01213, EC 2.3.3.13). Catalysed by 2-isopropylmalate synthase: cimA (M4V62_13775), leuA (M4V62_14210), leuA (M4V62_28140), leuA (M4V62_41825).
2. alpha-Isopropylmalate => (2R,3S)-3-Isopropylmalate. alpha-Isopropylmalate <=> 2-Isopropylmaleate + H2O (R03968, EC 4.2.1.33). Catalysed by 3-isopropylmalate/(R)-2-methylmalate dehydratase large subunit: leuC (M4V62_13620); 3-isopropylmalate/(R)-2-methylmalate dehydratase small subunit: leuD (M4V62_13615). Then: (2R,3S)-3-Isopropylmalate <=> 2-Isopropylmaleate + H2O (R04001, EC 4.2.1.33). Catalysed by 3-isopropylmalate/(R)-2-methylmalate dehydratase large subunit: leuC; 3-isopropylmalate/(R)-2-methylmalate dehydratase small subunit: leuD.
3. (2R,3S)-3-Isopropylmalate => 4-Methyl-2-oxopentanoate. (2R,3S)-3-Isopropylmalate + NAD+ <=> (2S)-2-Isopropyl-3-oxosuccinate + NADH + H+ (R04426, EC 1.1.1.85). Catalysed by 3-isopropylmalate dehydrogenase: M4V62_13825. Then: 4-Methyl-2-oxopentanoate + CO2 <=> (2S)-2-Isopropyl-3-oxosuccinate (R01652). Non-enzymatic.

## Ectoine biosynthesis, aspartate => ectoine (module M00033, complete in this genome)
1. L-Aspartate => 4-Phospho-L-aspartate. ATP + L-Aspartate <=> ADP + 4-Phospho-L-aspartate (R00480, EC 2.7.2.4). Catalysed by aspartate kinase: M4V62_20615.
2. 4-Phospho-L-aspartate => L-Aspartate 4-semialdehyde. L-Aspartate 4-semialdehyde + Orthophosphate + NADP+ <=> 4-Phospho-L-aspartate + NADPH + H+ (R02291, EC 1.2.1.11). Catalysed by aspartate-semialdehyde dehydrogenase: M4V62_20610, M4V62_27515.
3. L-Aspartate 4-semialdehyde => L-2,4-Diaminobutanoate. L-Glutamate + L-Aspartate 4-semialdehyde <=> 2-Oxoglutarate + L-2,4-Diaminobutanoate (R06977, EC 2.6.1.76). Catalysed by diaminobutyrate-2-oxoglutarate transaminase: M4V62_12440, ectB (M4V62_32120).
4. L-2,4-Diaminobutanoate => N(gamma)-Acetyldiaminobutyrate. L-2,4-Diaminobutanoate + Acetyl-CoA <=> N(gamma)-Acetyldiaminobutyrate + CoA (R06978, EC 2.3.1.178). Catalysed by L-2,4-diaminobutyric acid acetyltransferase: ectA (M4V62_32125).
5. N(gamma)-Acetyldiaminobutyrate => Ectoine. N(gamma)-Acetyldiaminobutyrate <=> H2O + Ectoine (R06979, EC 4.2.1.108). Catalysed by L-ectoine synthase: M4V62_32115.

## Isoleucine biosynthesis, pyruvate => 2-oxobutanoate (module M00535, partly present)
1. Pyruvate => (R)-2-Methylmalate. Reaction R07399. No gene is listed for this step.
2. (R)-2-Methylmalate => 2-Methylmaleate. (R)-2-Methylmalate <=> 2-Methylmaleate + H2O (R03896, EC 4.2.1.35). Catalysed by 3-isopropylmalate/(R)-2-methylmalate dehydratase large subunit: leuC; 3-isopropylmalate/(R)-2-methylmalate dehydratase small subunit: leuD.
3. 2-Methylmaleate => D-erythro-3-Methylmalate. 2-Methylmaleate + H2O <=> D-erythro-3-Methylmalate (R03898, EC 4.2.1.35). Catalysed by 3-isopropylmalate/(R)-2-methylmalate dehydratase large subunit: leuC; 3-isopropylmalate/(R)-2-methylmalate dehydratase small subunit: leuD.
4. D-erythro-3-Methylmalate => 2-Oxobutanoate. 2-Oxobutanoate + CO2 + NADH + H+ <=> D-erythro-3-Methylmalate + NAD+ (R00994, EC 1.1.1.85). Catalysed by 3-isopropylmalate dehydrogenase: M4V62_13825.

## Further reactions
2-Oxoglutarate <=> L-Glutamate. L-Alanine + 2-Oxoglutarate <=> Pyruvate + L-Glutamate (R00258, EC 2.6.1.2). Catalysed by alanine-synthesizing transaminase: M4V62_10020, M4V62_16820.
Links 2-Oxoglutarate + L-Phenylalanine and L-Glutamate + Phenylpyruvate. L-Phenylalanine + 2-Oxoglutarate <=> Phenylpyruvate + L-Glutamate (R00694, EC 2.6.1.1). Catalysed by aspartate aminotransferase: M4V62_18440.
Links 2-Oxoglutarate + L-Tyrosine and L-Glutamate + 3-(4-Hydroxyphenyl)pyruvate. L-Tyrosine + 2-Oxoglutarate <=> 3-(4-Hydroxyphenyl)pyruvate + L-Glutamate (R00734, EC 2.6.1.1). Catalysed by aspartate aminotransferase: M4V62_18440.
2-Oxoglutarate => Succinyl-CoA. 2 Reduced ferredoxin + Succinyl-CoA + CO2 + 2 H+ <=> 2 Oxidized ferredoxin + 2-Oxoglutarate + CoA (R01197, EC 1.2.7.11, 1.2.7.3). Catalysed by 2-oxoglutarate/2-oxoacid ferredoxin oxidoreductase subunit alpha: M4V62_18610; 2-oxoglutarate/2-oxoacid ferredoxin oxidoreductase subunit beta: M4V62_18615.
2-Oxoglutarate => Succinyl-CoA. 2-Oxoglutarate + CoA + NAD+ <=> Succinyl-CoA + CO2 + NADH + H+ (R08549, EC 1.2.1.105). Catalysed by dihydrolipoyl dehydrogenase: lpdA (M4V62_03855), lpdA (M4V62_30170); multifunctional 2-oxoglutarate metabolism enzyme: M4V62_15175.
2-Oxoadipate => Glutaryl-CoA. 2-Oxoadipate + CoA + NAD+ <=> Glutaryl-CoA + CO2 + NADH + H+ (R01933, EC 1.2.1.-). Catalysed by dihydrolipoyl dehydrogenase: lpdA.
2-Oxoadipate <=> L-2-Aminoadipate. L-2-Aminoadipate + 2-Oxoglutarate <=> 2-Oxoadipate + L-Glutamate (R01939, EC 2.6.1.39). Catalysed by 2-aminoadipate transaminase: M4V62_19530.
Pyruvate => Acetyl-CoA. Pyruvate + CoA + NAD+ <=> Acetyl-CoA + CO2 + NADH + H+ (R00209, EC 1.2.1.104). Catalysed by pyruvate dehydrogenase E1 component: aceE (M4V62_28980), aceE (M4V62_30155); dihydrolipoyl dehydrogenase: lpdA; pyruvate dehydrogenase E2 component (dihydrolipoyllysine-residue acetyltransferase): sucB (M4V62_30165), M4V62_31455.
Pyruvate => Acetyl-CoA. 2 Reduced ferredoxin + Acetyl-CoA + CO2 + 2 H+ <=> 2 Oxidized ferredoxin + Pyruvate + CoA (R01196, EC 1.2.7.11). Catalysed by 2-oxoglutarate/2-oxoacid ferredoxin oxidoreductase subunit alpha: M4V62_18610; 2-oxoglutarate/2-oxoacid ferredoxin oxidoreductase subunit beta: M4V62_18615.
3-Methyl-2-oxobutanoic acid => 2-Methylpropanoyl-CoA. 3-Methyl-2-oxobutanoic acid + CoA + NAD+ <=> 2-Methylpropanoyl-CoA + CO2 + NADH + H+ (R01210, EC 1.2.1.25). Catalysed by 2-oxoisovalerate dehydrogenase E1 component subunit alpha: pdhA (M4V62_21215), pdhA (M4V62_21280); 2-oxoisovalerate dehydrogenase E1 component subunit beta: M4V62_21210, M4V62_21275; dihydrolipoyl dehydrogenase: lpdA; 2-oxoisovalerate dehydrogenase E2 component (dihydrolipoyl transacylase): M4V62_21205, M4V62_21270.
2-Oxobutanoate <=> (S)-2-Aminobutanoate. (S)-2-Aminobutanoate + 2-Oxoglutarate <=> 2-Oxobutanoate + L-Glutamate (R10991, EC 2.6.1.42). Catalysed by branched-chain amino acid aminotransferase: M4V62_13820, M4V62_34360.
(S)-3-Methyl-2-oxopentanoic acid => (S)-2-Methylbutanoyl-CoA. (S)-3-Methyl-2-oxopentanoic acid + CoA + NAD+ <=> (S)-2-Methylbutanoyl-CoA + CO2 + NADH + H+ (R03171, EC 1.2.1.25). Catalysed by 2-oxoisovalerate dehydrogenase E1 component subunit alpha: pdhA; 2-oxoisovalerate dehydrogenase E1 component subunit beta: M4V62_21210, M4V62_21275; dihydrolipoyl dehydrogenase: lpdA; 2-oxoisovalerate dehydrogenase E2 component (dihydrolipoyl transacylase): M4V62_21205, M4V62_21270.
Oxaloacetate <=> L-Aspartate. L-Aspartate + 2-Oxoglutarate <=> Oxaloacetate + L-Glutamate (R00355, EC 2.6.1.1). Catalysed by aspartate aminotransferase: M4V62_18440.
alpha-Isopropylmalate => (2R,3S)-3-Isopropylmalate. (2R,3S)-3-Isopropylmalate <=> alpha-Isopropylmalate (R10170, EC 4.2.1.33). Catalysed by 3-isopropylmalate/(R)-2-methylmalate dehydratase large subunit: leuC; 3-isopropylmalate/(R)-2-methylmalate dehydratase small subunit: leuD.
(2R,3S)-3-Isopropylmalate => 4-Methyl-2-oxopentanoate. (2R,3S)-3-Isopropylmalate + NAD+ <=> 4-Methyl-2-oxopentanoate + CO2 + NADH + H+ (R10052, EC 1.1.1.85). Catalysed by 3-isopropylmalate dehydrogenase: M4V62_13825.
4-Methyl-2-oxopentanoate <=> L-Leucine. L-Leucine + 2-Oxoglutarate <=> 4-Methyl-2-oxopentanoate + L-Glutamate (R01090, EC 2.6.1.42). Catalysed by branched-chain amino acid aminotransferase: M4V62_13820, M4V62_34360.
4-Methyl-2-oxopentanoate => 3-Methylbutanoyl-CoA. 4-Methyl-2-oxopentanoate + CoA + NAD+ <=> 3-Methylbutanoyl-CoA + CO2 + NADH + H+ (R01651, EC 1.2.1.25). Catalysed by 2-oxoisovalerate dehydrogenase E1 component subunit alpha: pdhA; 2-oxoisovalerate dehydrogenase E1 component subunit beta: M4V62_21210, M4V62_21275; dihydrolipoyl dehydrogenase: lpdA; 2-oxoisovalerate dehydrogenase E2 component (dihydrolipoyl transacylase): M4V62_21205, M4V62_21270.
L-Alanine <=> Pyruvate. L-Alanine + Glyoxylate <=> Pyruvate + Glycine (R00369, EC 2.6.1.44, 2.6.1.-). Catalysed by alanine-glyoxylate transaminase / serine-glyoxylate transaminase / serine-pyruvate transaminase: M4V62_41365; 2-aminoadipate transaminase: M4V62_19530.
2-(2'-Methylthio)ethylmalic acid <=> 3-(2'-Methylthio)ethylmalic acid (R08620, EC 4.2.1.170). Catalysed by 3-isopropylmalate/(R)-2-methylmalate dehydratase large subunit: leuC.
Links 2-Oxo-5-methylthiopentanoic acid and Homomethionine. 2-Oxo-5-methylthiopentanoic acid + L-Amino acid <=> Homomethionine + 2-Oxo acid (R08622, EC 2.6.1.-). Catalysed by branched-chain amino acid aminotransferase: M4V62_13820, M4V62_34360.
2-(3'-Methylthio)propylmalic acid <=> 3-(3'-Methylthio)propylmalic acid (R08624, EC 4.2.1.170). Catalysed by 3-isopropylmalate/(R)-2-methylmalate dehydratase large subunit: leuC.
Links 2-Oxo-6-methylthiohexanoic acid and Dihomomethionine. 2-Oxo-6-methylthiohexanoic acid + L-Amino acid <=> Dihomomethionine + 2-Oxo acid (R08626, EC 2.6.1.-). Catalysed by branched-chain amino acid aminotransferase: M4V62_13820, M4V62_34360.
2-(4'-Methylthio)butylmalic acid <=> 3-(4'-Methylthio)butylmalic acid (R08628, EC 4.2.1.170). Catalysed by 3-isopropylmalate/(R)-2-methylmalate dehydratase large subunit: leuC.
2-(5'-Methylthio)pentylmalic acid <=> 3-(5'-Methylthio)pentylmalic acid (R08634, EC 4.2.1.170). Catalysed by 3-isopropylmalate/(R)-2-methylmalate dehydratase large subunit: leuC.
2-(6'-Methylthio)hexylmalic acid <=> 3-(6'-Methylthio)hexylmalic acid (R08641, EC 4.2.1.170). Catalysed by 3-isopropylmalate/(R)-2-methylmalate dehydratase large subunit: leuC.
2-(7'-Methylthio)heptylmalic acid <=> 3-(7'-Methylthio)heptylmalic acid (R08645, EC 4.2.1.170). Catalysed by 3-isopropylmalate/(R)-2-methylmalate dehydratase large subunit: leuC.

## Modules complete in this genome
Valine/isoleucine biosynthesis, pyruvate => valine / 2-oxobutanoate => isoleucine (M00019)
Ornithine biosynthesis, glutamate => ornithine (M00028)
Ectoine biosynthesis, aspartate => ectoine (M00033)
Citrate cycle, first carbon oxidation, oxaloacetate => 2-oxoglutarate (M00010)
Citrate cycle, second carbon oxidation, 2-oxoglutarate => oxaloacetate (M00011)
Leucine biosynthesis, 2-oxoisovalerate => 2-oxoisocaproate (M00432)
Pyruvate oxidation, pyruvate => acetyl-CoA (M00307)

## Related pathways
Citrate cycle (TCA cycle); Arginine biosynthesis; Alanine, aspartate and glutamate metabolism; Glycine, serine and threonine metabolism; Cysteine and methionine metabolism; Valine, leucine and isoleucine biosynthesis; Lysine biosynthesis; Lysine degradation; Pyruvate metabolism; Propanoate metabolism; Methane metabolism
